AGORA2 Acinetobacter baumannii OIFC0162: Tetrahydrobiopterin metabolism
Organism: Acinetobacter baumannii OIFC0162
3 reactions and 3 genes.

reaction | equation | compartment | EC | gene rule | PMID
6, 7-Dihydropteridine Reductase | 6,7-dihydrobiopterin + H+ + NADH => NAD+ + 5,6,7,8-tetrahydrobiopterin | cytosol | 1.5.1.34 | ACIN5162_RS04855 or ACIN5162_RS15640 | -
GTP Cyclohydrolase I | GTP + H2O => 7,8-dihydroneopterin 3-triphosphate(4-) + Formate + H+ | cytosol | 3.5.4.16 | 903907.3.2452_1.peg | -
NADPH:6, 7-Dihydropteridine Oxidoreductase Ec:1.5.1.34 | 6,7-dihydrobiopterin + H+ + NADPH => NADP+ + 5,6,7,8-tetrahydrobiopterin | cytosol | - | ACIN5162_RS04855 or ACIN5162_RS15640 | -

Genes: ACIN5162_RS04855, ACIN5162_RS15640, 903907.3.2452_1.peg